Xylene degradation in Haemophilus influenzae (strain PittEE)
Subsystem of Path2Models BMID000000142048, a genome-scale metabolic model of Haemophilus influenzae (strain PittEE). It holds 3 reactions.
The model assigns no subsystems; reactions are grouped by the KEGG pathway of their KEGG reaction, so a group may be only a fragment of its pathway. Arrows are two-way because the pipeline did not curate directions.

1. acetaldehyde:NAD+ oxidoreductase (CoA-acetylating), EC 1.2.1.10
   H(+) + NADH(2-) + acetyl-CoA(4-) <-> CoA + acetaldehyde + NAD(+)  (intracellular)

2. R05297, EC 4.2.1.132, 4.2.1.80
   2-Hydroxy-cis-hex-2,4-dienoate + H2O <-> 4-hydroxy-2-oxohexanoate  (intracellular)

3. R05298, EC 4.1.3.-, 4.1.3.39
   pyruvate + propanal <-> 4-hydroxy-2-oxohexanoate  (intracellular)